Aflatoxin biosynthesis in Staphylococcus aureus (strain COL)
Subsystem of Path2Models BMID000000141660, a genome-scale metabolic model of Staphylococcus aureus (strain COL). It holds 1 reaction and 6 genes.
The model assigns no subsystems; reactions are grouped by the KEGG pathway of their KEGG reaction, so a group may be only a fragment of its pathway. Arrows are two-way because the pipeline did not curate directions.

reaction | equation | compartment | EC | gene rule | PMID
Acetyl-CoA:carbon-dioxide ligase (ADP-forming) | H(+) + malonyl-CoA(5-) + ADP + phosphate <=> acetyl-CoA(4-) + ATP + bicarbonate | intracellular | 6.4.1.2 | SACOL1571 or SACOL1572 or SACOL1661 or SACOL1662 or SACOL1747 or SACOL1748 | -

Genes: SACOL1571, SACOL1572, SACOL1661, SACOL1662, SACOL1747, SACOL1748